One subsystem of SRR9220374.asm1 (Gibbons-Lab/2021_microbiome_course_data), a genome-scale metabolic model of an organism or community that the file does not name: 6 reactions and 4 genes.
The model file names no subsystems; reactions are grouped by the subsystem or pathway that their identifiers have in BiGG, VMH, KEGG or MetaCyc, so a group may be only a fragment of its pathway.

1. HMEDS
   2-C-methyl-D-erythritol 2,4-cyclodiphosphate + 2 Reduced ferredoxin -> 2 Oxidized ferredoxin + H2O + Hmbpp c  (cytosol)
   Genes: k141_54_128

2. HMEDR
   2 H+ + Hmbpp c + NADH -> H2O + Isopentenyl diphosphate + NAD+  (cytosol)
   Genes: k141_84_60

3. Decaprenyl synthase, EC 2.5.1.91
   Farnesyl diphosphate + 7 Isopentenyl diphosphate -> All trans Decaprenyl diphosphate + 7 Diphosphate  (cytosol)
   Genes: k141_47_185 or k141_84_213

4. Undecaprenyl-diphosphate synthase
   All trans Decaprenyl diphosphate + Isopentenyl diphosphate + H+ -> Diphosphate + Undecaprenyl diphosphate  (cytosol)
   Genes: k141_84_213

5. IPDPUDCT
   Geranylgeranyl diphosphate + 7 Isopentenyl diphosphate + H+ -> 7 Diphosphate + Undecaprenyl diphosphate  (cytosol)
   Genes: k141_84_213

6. 2C-methyl-D-erythritol 2,4 cyclodiphosphate dehydratase
   2-C-methyl-D-erythritol 2,4-cyclodiphosphate + H+ -> 1-hydroxy-2-methyl-2-(E)-butenyl 4-diphosphate + H2O  (cytosol)
   Genes: k141_54_128

Genes: k141_47_185, k141_84_213, k141_84_60, k141_54_128

Subsystem: Polyprenyl Metabolism